One subsystem of gapfilled (petemeng/metagenomics-best-practices), a genome-scale metabolic model of an organism or community that the file does not name: 68 reactions and 28 genes.
The model file names no subsystems; reactions are grouped by the subsystem or pathway that their identifiers have in BiGG, VMH, KEGG or MetaCyc, so a group may be only a fragment of its pathway.

1. 1,2 diacylglycerol transport via flipping (periplasm to cytoplasm, n-C12:0)
   1,2-Diacyl-sn-glycerol (didodecanoyl, n-C12:0) [periplasm] → 1,2-Diacyl-sn-glycerol (didodecanoyl, n-C12:0) [cytosol]

2. 1,2 diacylglycerol transport via flipping (periplasm to cytoplasm, n-C14:0)
   1,2-Diacyl-sn-glycerol (ditetradecanoyl, n-C14:0) [periplasm] → 1,2-Diacyl-sn-glycerol (ditetradecanoyl, n-C14:0) [cytosol]

3. 1,2 diacylglycerol transport via flipping (periplasm to cytoplasm, n-C16:0)
   1,2-Diacyl-sn-glycerol (dihexadecanoyl, n-C16:0) [periplasm] → 1,2-Diacyl-sn-glycerol (dihexadecanoyl, n-C16:0) [cytosol]

4. 1,2 diacylglycerol transport via flipping (periplasm to cytoplasm, n-C16:1)
   1,2-Diacyl-sn-glycerol (dihexadec-9-enoyl, n-C16:1) [periplasm] → 1,2-Diacyl-sn-glycerol (dihexadec-9-enoyl, n-C16:1) [cytosol]

5. 1,2 diacylglycerol transport via flipping (periplasm to cytoplasm, n-C18:0)
   1,2-Diacyl-sn-glycerol (dioctadecanoyl, n-C18:0) [periplasm] → 1,2-Diacyl-sn-glycerol (dioctadecanoyl, n-C18:0) [cytosol]

6. 1,2 diacylglycerol transport via flipping (periplasm to cytoplasm, n-C18:1)
   1,2-Diacyl-sn-glycerol (dioctadec-11-enoyl, n-C18:1) [periplasm] → 1,2-Diacyl-sn-glycerol (dioctadec-11-enoyl, n-C18:1) [cytosol]

7. 2-Acyl-sn-glycero-3-phosphoethanolamine (n-C18:0) transporter via facilitated diffusion (periplasm)
   2-Acyl-sn-glycero-3-phosphoethanolamine (n-C18:0) [periplasm] → 2-Acyl-sn-glycero-3-phosphoethanolamine (n-C18:0) [cytosol]

8. 2-Acyl-sn-glycero-3-phosphoglycerol (n-C16:0) transporter via facilitated diffusion (periplasm)
   2-Acyl-sn-glycero-3-phosphoglycerol (n-C16:0) [periplasm] → 2-Acyl-sn-glycero-3-phosphoglycerol (n-C16:0) [cytosol]

9. 2-Acyl-sn-glycero-3-phosphoglycerol (n-C16:1) transporter via facilitated diffusion (periplasm)
   2-Acyl-sn-glycero-3-phosphoglycerol (n-C16:1) [periplasm] → 2-Acyl-sn-glycero-3-phosphoglycerol (n-C16:1) [cytosol]

10. 2-oxobutanoate transport out via proton symport (periplasm)
   2-Oxobutanoate [periplasm] + H+ [periplasm] → 2-Oxobutanoate [cytosol] + H+ [cytosol]

11. Acetaldehyde reversible transport (periplasm)
   Acetaldehyde [periplasm] ⇌ Acetaldehyde [cytosol]
   Genes: none (spontaneous)

12. Adenine transport via proton symport (reversible) (periplasm)
   Adenine [periplasm] + H+ [periplasm] → Adenine [cytosol] + H+ [cytosol]
   Genes: SGB_016__k141_14549_140

13. D-alanyl-D-alanine (DalaDala) transport via ABC system (periplasm)
   D-Alanyl-D-alanine [periplasm] + ATP [cytosol] + H2O [cytosol] → ADP [cytosol] + D-Alanyl-D-alanine [cytosol] + H+ [cytosol] + Phosphate [cytosol]
   Genes: SGB_016__k141_9063_13

14. Lysine/Cadaverine antiporter (periplasm)
   1,5-Diaminopentane [cytosol] + H+ [periplasm] + L-Lysine [periplasm] → 1,5-Diaminopentane [periplasm] + H+ [cytosol] + L-Lysine [cytosol]

15. CO2 transporter via diffusion (periplasm)
   CO2 [periplasm] ⇌ CO2 [cytosol]
   Genes: none (spontaneous)

16. Co transport via diffusion (periplasm to cytosol)
   Carbon monoxide [periplasm] ⇌ Carbon monoxide [cytosol]
   Genes: none (spontaneous)

17. D-arabinose transport via ABC system (periplasm)
   D Arabinose [periplasm] + ATP [cytosol] + H2O [cytosol] → ADP [cytosol] + D Arabinose [cytosol] + H+ [cytosol] + Phosphate [cytosol]
   Genes: SGB_016__k141_42473_32

18. Ethanesulfonate transport via ABC system (periplasm)
   ATP [cytosol] + Ethanesulfonate [periplasm] + H2O [cytosol] → ADP [cytosol] + Ethanesulfonate [cytosol] + H+ [cytosol] + Phosphate [cytosol]
   Genes: SGB_016__k141_39106_55 or (SGB_016__k141_39106_54 and SGB_016__k141_39106_55 and SGB_016__k141_39106_56)

19. Ethanol reversible transport via diffusion (periplasm)
   Ethanol [periplasm] ⇌ Ethanol [cytosol]
   Genes: none (spontaneous)

20. Iron (II) transport via ABC system (GTP) (periplasm)
   Fe2+ [periplasm] + GTP [cytosol] + H2O [cytosol] → Fe2+ [cytosol] + GDP [cytosol] + H+ [cytosol] + Phosphate [cytosol]
   Genes: SGB_016__k141_42489_28 or SGB_016__k141_42489_51

21. Iron (III) transport via ABC system (GTP) (periplasm)
   Iron (Fe3+) [periplasm] + GTP [cytosol] + H2O [cytosol] → Iron (Fe3+) [cytosol] + GDP [cytosol] + H+ [cytosol] + Phosphate [cytosol]
   Genes: SGB_016__k141_42489_28

22. Fructose transport via PEP:Pyr PTS (f6p generating) (periplasm)
   D-Fructose [periplasm] + Phosphoenolpyruvate [cytosol] → D-Fructose 6-phosphate [cytosol] + Pyruvate [cytosol]
   Genes: SGB_016__k141_2323_45

23. D-fructose transport via PEP:Pyr PTS (periplasm)
   D-Fructose [periplasm] + Phosphoenolpyruvate [cytosol] → D-Fructose 1-phosphate [cytosol] + Pyruvate [cytosol]
   Genes: SGB_016__k141_2323_46 or (SGB_016__k141_2323_45 and SGB_016__k141_2323_46)

24. Sn-glycerol-3-phosphoglycerol transport via ABC system (periplasm)
   ATP [cytosol] + Glycerophosphoglycerol [periplasm] + H2O [cytosol] → ADP [cytosol] + Glycerophosphoglycerol [cytosol] + H+ [cytosol] + Phosphate [cytosol]
   Genes: SGB_016__k141_42750_13

25. D-glucose transport via ABC system (periplasm), EC 3.6.3.17
   ATP [cytosol] + D-Glucose [periplasm] + H2O [cytosol] → ADP [cytosol] + D-Glucose [cytosol] + H+ [cytosol] + Phosphate [cytosol]
   Genes: SGB_016__k141_42473_33 or SGB_016__k141_4872_1 or (SGB_016__k141_14549_16 and SGB_016__k141_23333_48) or (SGB_016__k141_42473_33 and SGB_016__k141_4872_1)

26. D-glucose transport via PEP:Pyr PTS (periplasm)
   D-Glucose [periplasm] + Phosphoenolpyruvate [cytosol] → D-Glucose 6-phosphate [cytosol] + Pyruvate [cytosol]
   Genes: SGB_016__k141_2323_45

27. Glycine betaine transport via proton antiport (periplasm)
   Glycine betaine [cytosol] + H+ [periplasm] → Glycine betaine [periplasm] + H+ [cytosol]

28. Sn-Glycerol 3-phosphate transport via ABC system (periplasm), EC 3.6.3.20
   ATP [cytosol] + Glycerol 3-phosphate [periplasm] + H2O [cytosol] → ADP [cytosol] + Glycerol 3-phosphate [cytosol] + H+ [cytosol] + Phosphate [cytosol]
   Genes: SGB_016__k141_42750_13

29. Guanine transport in via proton symport (periplasm)
   Guanine [periplasm] + H+ [periplasm] → Guanine [cytosol] + H+ [cytosol]
   Genes: SGB_016__k141_14549_140

30. H2O transport via diffusion (periplasm)
   H2O [periplasm] ⇌ H2O [cytosol]
   Genes: none (spontaneous)

31. Hydrogen transport diffusion (periplasm)
   Hydrogen [periplasm] ⇌ Hydrogen [cytosol]
   Genes: none (spontaneous)

32. Hypoxanthine transport in via proton symport (periplasm)
   H+ [periplasm] + Hypoxanthine [periplasm] → H+ [cytosol] + Hypoxanthine [cytosol]
   Genes: SGB_016__k141_14549_140

33. L-isoleucine transport via ABC system (periplasm)
   ATP [cytosol] + H2O [cytosol] + L-Isoleucine [periplasm] → ADP [cytosol] + H+ [cytosol] + L-Isoleucine [cytosol] + Phosphate [cytosol]
   Genes: SGB_016__k141_3460_39 or SGB_016__k141_3460_41

34. Isethionate transport via ABC system (periplasm)
   ATP [cytosol] + H2O [cytosol] + Isethionic acid [periplasm] → ADP [cytosol] + H+ [cytosol] + Isethionic acid [cytosol] + Phosphate [cytosol]
   Genes: SGB_016__k141_39106_55 or (SGB_016__k141_39106_54 and SGB_016__k141_39106_55 and SGB_016__k141_39106_56)

35. L-leucine transport via ABC system (periplasm)
   ATP [cytosol] + H2O [cytosol] + L-Leucine [periplasm] → ADP [cytosol] + H+ [cytosol] + L-Leucine [cytosol] + Phosphate [cytosol]
   Genes: SGB_016__k141_3460_39 or SGB_016__k141_3460_41

36. L-lysine transport via ABC system (periplasm), EC 3.6.3.21
   ATP [cytosol] + H2O [cytosol] + L-Lysine [periplasm] → ADP [cytosol] + H+ [cytosol] + L-Lysine [cytosol] + Phosphate [cytosol]
   Genes: SGB_016__k141_25469_64

37. Methanol reversible transport via diffusion (periplasm)
   Methanol [periplasm] ⇌ Methanol [cytosol]
   Genes: none (spontaneous)

38. Methanesulfonate transport via ABC system (periplasm)
   ATP [cytosol] + H2O [cytosol] + Methanesulfonate [periplasm] → ADP [cytosol] + H+ [cytosol] + Methanesulfonate [cytosol] + Phosphate [cytosol]
   Genes: SGB_016__k141_39106_55 or (SGB_016__k141_39106_54 and SGB_016__k141_39106_55 and SGB_016__k141_39106_56)

39. Nitrogen exchange, diffusion (periplasm)
   Nitrogen [periplasm] ⇌ Nitrogen [cytosol]

40. Oxalate:Formate antiporter (periplasm)
   Formate [cytosol] + Oxalate [periplasm] ⇌ Formate [periplasm] + Oxalate [cytosol]

41. Phosphatidate transport via ABC system (n-C12:0, periplasm)
   ATP [cytosol] + H2O [cytosol] + 1,2-didodecanoyl-sn-glycerol 3-phosphate [cytosol] → ADP [cytosol] + H+ [cytosol] + 1,2-didodecanoyl-sn-glycerol 3-phosphate [periplasm] + Phosphate [cytosol]
   Genes: SGB_016__k141_1971_13 or SGB_016__k141_2873_42 or SGB_016__k141_54253_2 or SGB_016__k141_6108_4

42. Phosphatidate transport via ABC system (n-C14:0, periplasm)
   ATP [cytosol] + H2O [cytosol] + 1,2-ditetradecanoyl-sn-glycerol 3-phosphate [cytosol] → ADP [cytosol] + H+ [cytosol] + 1,2-ditetradecanoyl-sn-glycerol 3-phosphate [periplasm] + Phosphate [cytosol]
   Genes: SGB_016__k141_2873_42 or SGB_016__k141_54253_2 or SGB_016__k141_6108_4

43. Phosphatidate transport via ABC system (n-C14:1, periplasm)
   ATP [cytosol] + H2O [cytosol] + 1,2-ditetradec-7-enoyl-sn-glycerol 3-phosphate [cytosol] → ADP [cytosol] + H+ [cytosol] + 1,2-ditetradec-7-enoyl-sn-glycerol 3-phosphate [periplasm] + Phosphate [cytosol]
   Genes: SGB_016__k141_2873_42 or SGB_016__k141_54253_2 or SGB_016__k141_6108_4

44. Phosphatidate transport via ABC system (n-C16:0, periplasm)
   ATP [cytosol] + H2O [cytosol] + 1,2-dihexadecanoyl-sn-glycerol 3-phosphate [cytosol] → ADP [cytosol] + H+ [cytosol] + 1,2-dihexadecanoyl-sn-glycerol 3-phosphate [periplasm] + Phosphate [cytosol]
   Genes: SGB_016__k141_1971_13 or SGB_016__k141_2873_42 or SGB_016__k141_54253_2 or SGB_016__k141_6108_4

45. Phosphatidate transport via ABC system (n-C16:1, periplasm)
   ATP [cytosol] + H2O [cytosol] + 1,2-dihexadec-9-enoyl-sn-glycerol 3-phosphate [cytosol] → ADP [cytosol] + H+ [cytosol] + 1,2-dihexadec-9-enoyl-sn-glycerol 3-phosphate [periplasm] + Phosphate [cytosol]
   Genes: SGB_016__k141_1971_13 or SGB_016__k141_2873_42 or SGB_016__k141_54253_2 or SGB_016__k141_6108_4

46. Phosphatidate transport via ABC system (n-C18:0, periplasm)
   ATP [cytosol] + H2O [cytosol] + 1,2-dioctadecanoyl-sn-glycerol 3-phosphate [cytosol] → ADP [cytosol] + H+ [cytosol] + 1,2-dioctadecanoyl-sn-glycerol 3-phosphate [periplasm] + Phosphate [cytosol]
   Genes: SGB_016__k141_1971_13 or SGB_016__k141_2873_42 or SGB_016__k141_54253_2 or SGB_016__k141_6108_4

47. Phosphatidate transport via ABC system (n-C18:1, periplasm)
   ATP [cytosol] + H2O [cytosol] + 1,2-dioctadec-11-enoyl-sn-glycerol 3-phosphate [cytosol] → ADP [cytosol] + H+ [cytosol] + 1,2-dioctadec-11-enoyl-sn-glycerol 3-phosphate [periplasm] + Phosphate [cytosol]
   Genes: SGB_016__k141_1971_13 or SGB_016__k141_2873_42 or SGB_016__k141_54253_2 or SGB_016__k141_6108_4

48. Phosphatidylethanolamine transport via ABC system (n-C18:0, periplasm)
   ATP [cytosol] + H2O [cytosol] + Phosphatidylethanolamine (dioctadecanoyl, n-C18:0) [cytosol] → ADP [cytosol] + H+ [cytosol] + Phosphatidylethanolamine (dioctadecanoyl, n-C18:0) [periplasm] + Phosphate [cytosol]
   Genes: SGB_016__k141_1971_13 or SGB_016__k141_2873_42 or SGB_016__k141_54253_2 or SGB_016__k141_6108_4

49. Phosphatidylglycerol transport via ABC system (n-C12:0, periplasm)
   ATP [cytosol] + H2O [cytosol] + Phosphatidylglycerol (didodecanoyl, n-C12:0) [cytosol] → ADP [cytosol] + H+ [cytosol] + Phosphatidylglycerol (didodecanoyl, n-C12:0) [periplasm] + Phosphate [cytosol]
   Genes: SGB_016__k141_1971_13 or SGB_016__k141_2873_42 or SGB_016__k141_54253_2 or SGB_016__k141_6108_4

50. Phosphatidylglycerol transport via ABC system (n-C14:0, periplasm)
   ATP [cytosol] + H2O [cytosol] + Phosphatidylglycerol (ditetradecanoyl, n-C14:0) [cytosol] → ADP [cytosol] + H+ [cytosol] + Phosphatidylglycerol (ditetradecanoyl, n-C14:0) [periplasm] + Phosphate [cytosol]
   Genes: SGB_016__k141_1971_13 or SGB_016__k141_2873_42 or SGB_016__k141_54253_2 or SGB_016__k141_6108_4

51. Phosphatidylglycerol transport via ABC system (n-C16:0, periplasm)
   ATP [cytosol] + H2O [cytosol] + Phosphatidylglycerol (dihexadecanoyl, n-C16:0) [cytosol] → ADP [cytosol] + H+ [cytosol] + Phosphatidylglycerol (dihexadecanoyl, n-C16:0) [periplasm] + Phosphate [cytosol]
   Genes: SGB_016__k141_1971_13 or SGB_016__k141_2873_42 or SGB_016__k141_54253_2 or SGB_016__k141_6108_4

52. Phosphatidylglycerol transport via ABC system (n-C16:1, periplasm)
   ATP [cytosol] + H2O [cytosol] + Phosphatidylglycerol (dihexadec-9-enoyl, n-C16:1) [cytosol] → ADP [cytosol] + H+ [cytosol] + Phosphatidylglycerol (dihexadec-9-enoyl, n-C16:1) [periplasm] + Phosphate [cytosol]
   Genes: SGB_016__k141_1971_13 or SGB_016__k141_2873_42 or SGB_016__k141_54253_2 or SGB_016__k141_6108_4

53. Phosphatidylglycerol transport via ABC system (n-C18:1, periplasm)
   ATP [cytosol] + H2O [cytosol] + Phosphatidylglycerol (dioctadec-11-enoyl, n-C18:1) [cytosol] → ADP [cytosol] + H+ [cytosol] + Phosphatidylglycerol (dioctadec-11-enoyl, n-C18:1) [periplasm] + Phosphate [cytosol]
   Genes: SGB_016__k141_1971_13 or SGB_016__k141_2873_42 or SGB_016__k141_54253_2 or SGB_016__k141_6108_4

54. Phosphatidylglycerophosphate transport via ABC system (n-C12:0, periplasm)
   ATP [cytosol] + H2O [cytosol] + Phosphatidylglycerophosphate (didodecanoyl, n-C12:0) [cytosol] → ADP [cytosol] + H+ [cytosol] + Phosphatidylglycerophosphate (didodecanoyl, n-C12:0) [periplasm] + Phosphate [cytosol]
   Genes: SGB_016__k141_1971_13 or SGB_016__k141_2873_42 or SGB_016__k141_54253_2 or SGB_016__k141_6108_4

55. Phosphatidylglycerophosphate transport via ABC system (n-C14:0, periplasm)
   ATP [cytosol] + H2O [cytosol] + Phosphatidylglycerophosphate (ditetradecanoyl, n-C14:0) [cytosol] → ADP [cytosol] + H+ [cytosol] + Phosphatidylglycerophosphate (ditetradecanoyl, n-C14:0) [periplasm] + Phosphate [cytosol]
   Genes: SGB_016__k141_1971_13 or SGB_016__k141_2873_42 or SGB_016__k141_54253_2 or SGB_016__k141_6108_4

56. Phosphatidylglycerophosphate transport via ABC system (n-C16:0, periplasm)
   ATP [cytosol] + H2O [cytosol] + Phosphatidylglycerophosphate (dihexadecanoyl, n-C16:0) [cytosol] → ADP [cytosol] + H+ [cytosol] + Phosphatidylglycerophosphate (dihexadecanoyl, n-C16:0) [periplasm] + Phosphate [cytosol]
   Genes: SGB_016__k141_1971_13 or SGB_016__k141_2873_42 or SGB_016__k141_54253_2 or SGB_016__k141_6108_4

57. Phosphatidylglycerophosphate transport via ABC system (n-C16:1, periplasm)
   ATP [cytosol] + H2O [cytosol] + Phosphatidylglycerophosphate (dihexadec-9-enoyl, n-C16:1) [cytosol] → ADP [cytosol] + H+ [cytosol] + Phosphatidylglycerophosphate (dihexadec-9-enoyl, n-C16:1) [periplasm] + Phosphate [cytosol]
   Genes: SGB_016__k141_1971_13 or SGB_016__k141_2873_42 or SGB_016__k141_54253_2 or SGB_016__k141_6108_4

58. Phosphatidylglycerophosphate transport via ABC system (n-C18:0, periplasm)
   ATP [cytosol] + H2O [cytosol] + Phosphatidylglycerophosphate (dioctadecanoyl, n-C18:0) [cytosol] → ADP [cytosol] + H+ [cytosol] + Phosphatidylglycerophosphate (dioctadecanoyl, n-C18:0) [periplasm] + Phosphate [cytosol]
   Genes: SGB_016__k141_1971_13 or SGB_016__k141_2873_42 or SGB_016__k141_54253_2 or SGB_016__k141_6108_4

59. Phosphatidylglycerophosphate transport via ABC system (n-C18:1, periplasm)
   ATP [cytosol] + H2O [cytosol] + Phosphatidylglycerophosphate (dioctadec-11-enoyl, n-C18:1) [cytosol] → ADP [cytosol] + H+ [cytosol] + Phosphatidylglycerophosphate (dioctadec-11-enoyl, n-C18:1) [periplasm] + Phosphate [cytosol]
   Genes: SGB_016__k141_1971_13 or SGB_016__k141_2873_42 or SGB_016__k141_54253_2 or SGB_016__k141_6108_4

60. Inorganic diphosphatase (one proton translocation) (periplasm), EC 3.6.1.1
   H2O [cytosol] + Diphosphate [cytosol] → H+ [periplasm] + 2 Phosphate [cytosol]
   Genes: SGB_016__k141_28921_49

61. Propanol transport in via proton symport (periplasm)
   H+ [periplasm] + 1-Propanol [periplasm] → H+ [cytosol] + 1-Propanol [cytosol]

62. Sulfite transport via ABC system (periplasm)
   ATP [cytosol] + H2O [cytosol] + Sulfite [periplasm] → ADP [cytosol] + H+ [cytosol] + Phosphate [cytosol] + Sulfite [cytosol]
   Genes: SGB_016__k141_53710_3

63. Sulfoacetate transport via ABC system (periplasm)
   ATP [cytosol] + H2O [cytosol] + Sulfoacetate [periplasm] → ADP [cytosol] + H+ [cytosol] + Phosphate [cytosol] + Sulfoacetate [cytosol]
   Genes: SGB_016__k141_39106_55 or (SGB_016__k141_39106_54 and SGB_016__k141_39106_55 and SGB_016__k141_39106_56)

64. Trehalose transport via PEP:Pyr PTS (periplasm), EC 2.7.1.69
   Phosphoenolpyruvate [cytosol] + Trehalose [periplasm] → Pyruvate [cytosol] + Alpha,alpha'-Trehalose 6-phosphate [cytosol]
   Genes: SGB_016__k141_2323_45

65. L-valine transport via ABC system (periplasm)
   ATP [cytosol] + H2O [cytosol] + L-Valine [periplasm] → ADP [cytosol] + H+ [cytosol] + Phosphate [cytosol] + L-Valine [cytosol]
   Genes: SGB_016__k141_3460_39 or SGB_016__k141_3460_41

66. D-xylose transport via ABC system (periplasm)
   ATP [cytosol] + H2O [cytosol] + D-Xylose [periplasm] → ADP [cytosol] + H+ [cytosol] + Phosphate [cytosol] + D-Xylose [cytosol]
   Genes: SGB_016__k141_1214_14 and SGB_016__k141_1214_15 and SGB_016__k141_1214_16

67. Arsenate reversible transport via symport (periplasm)
   Arsenate [periplasm] + H+ [periplasm] → Arsenate [cytosol] + H+ [cytosol]
   Genes: SGB_016__k141_14549_108

68. Arsenate transporter via sodium antiport (periplasm)
   Arsenate [cytosol] + Sodium [periplasm] → Arsenate [periplasm] + Sodium [cytosol]

Genes: SGB_016__k141_14549_140, SGB_016__k141_9063_13, SGB_016__k141_14549_108, SGB_016__k141_42473_32, SGB_016__k141_39106_55, SGB_016__k141_39106_54, SGB_016__k141_39106_56, SGB_016__k141_42489_28, SGB_016__k141_42489_51, SGB_016__k141_2323_45, SGB_016__k141_2323_46, SGB_016__k141_42750_13, SGB_016__k141_42473_33, SGB_016__k141_4872_1, SGB_016__k141_14549_16, SGB_016__k141_23333_48, SGB_016__k141_3460_39, SGB_016__k141_3460_41, SGB_016__k141_25469_64, SGB_016__k141_1971_13, SGB_016__k141_2873_42, SGB_016__k141_54253_2, SGB_016__k141_6108_4, SGB_016__k141_28921_49, SGB_016__k141_53710_3, SGB_016__k141_1214_14, SGB_016__k141_1214_15, SGB_016__k141_1214_16

Subsystem: Transport, Inner Membrane